One subsystem of bin_35_metaspades (gzampieri/coco_paper), a genome-scale metabolic model of an organism or community that the file does not name: 28 reactions and 23 genes.
The model file names no subsystems; reactions are grouped by the subsystem or pathway that their identifiers have in BiGG, VMH, KEGG or MetaCyc, so a group may be only a fragment of its pathway.

reaction | equation | compartment | EC | gene rule | PMID
Calcium / sodium antiporter (1:1) | Calcium [cytosol] + Sodium [periplasm] <-> Sodium [cytosol] + Calcium [periplasm] | several | - | - | -
Chloride transport out via proton antiport (2:1) (periplasm) | H+ [cytosol] + 2 Chloride [periplasm] -> 2 Chloride [cytosol] + H+ [periplasm] | several | - | - | -
FMNH2-dependent monooxygenase (butanesulfonate) | Butanesulfonate + Reduced FMN + O2 -> Butanal + FMN + H+ + H2O + Sulfite | cytosol | 1.14.14.5 | - | -
Potassium transport in via proton symport (periplasm) | H+ [periplasm] + Potassium [periplasm] -> H+ [cytosol] + Potassium [cytosol] | several | - | bin_35_metaspades__1_771 or bin_35_metaspades__9_5 or (bin_35_metaspades__9_4 and bin_35_metaspades__9_5) | -
Magnesium (Mg+2) ABC transporter (ubtake, periplasm) | ATP [cytosol] + H2O [cytosol] + Magnesium [periplasm] -> ADP [cytosol] + H+ [cytosol] + Magnesium [cytosol] + Phosphate [cytosol] | several | 3.6.3.2 | bin_35_metaspades__3_81 | -
Molybdate transport via ABC system (periplasm) | ATP [cytosol] + H2O [cytosol] + Molybdate [periplasm] -> ADP [cytosol] + H+ [cytosol] + Molybdate [cytosol] + Phosphate [cytosol] | several | 3.6.3.29 | bin_35_metaspades__1_45 or bin_35_metaspades__1_46 or bin_35_metaspades__1_47 or bin_35_metaspades__1_510 or bin_35_metaspades__2_241 or (bin_35_metaspades__1_45 and bin_35_metaspades__2_241) or (bin_35_metaspades__1_510 and bin_35_metaspades__1_866) or (bin_35_metaspades__1_510 and bin_35_metaspades__1_867) | -
Ammonia reversible transport (periplasm) | Ammonium [periplasm] <-> Ammonium [cytosol] | several | - | none (spontaneous) | -
Nitrite transport in via proton symport, reversible (periplasm) | H+ [periplasm] + Nitrite [periplasm] <-> H+ [cytosol] + Nitrite [cytosol] | several | - | - | -
Phosphate transport via ABC system (uptake, periplasm) | ATP [cytosol] + H2O [cytosol] + Phosphate [periplasm] -> ADP [cytosol] + H+ [cytosol] + 2 Phosphate [cytosol] | several | 3.6.3.27 | bin_35_metaspades__2_125 | -
Sulfate transport via ABC system (periplasm) | ATP [cytosol] + H2O [cytosol] + Sulfate [periplasm] -> ADP [cytosol] + H+ [cytosol] + Phosphate [cytosol] + Sulfate [cytosol] | several | 3.6.3.25 | bin_35_metaspades__1_46 or bin_35_metaspades__1_47 or bin_35_metaspades__1_510 or bin_35_metaspades__1_868 or (bin_35_metaspades__1_45 and bin_35_metaspades__2_241) or (bin_35_metaspades__1_510 and bin_35_metaspades__1_866) or (bin_35_metaspades__1_510 and bin_35_metaspades__1_867) | -
Thiosulfate transport via ABC system (periplasm) | ATP [cytosol] + H2O [cytosol] + Thiosulfate [periplasm] -> ADP [cytosol] + H+ [cytosol] + Phosphate [cytosol] + Thiosulfate [cytosol] | several | 3.6.3.25 | bin_35_metaspades__1_510 or (bin_35_metaspades__1_510 and bin_35_metaspades__1_866) or (bin_35_metaspades__1_510 and bin_35_metaspades__1_867) | -
Cadmium (Cd+2) transport out via proton antiport (periplasm) | Cadmium [cytosol] + H+ [periplasm] -> H+ [cytosol] + Cadmium [periplasm] | several | - | bin_35_metaspades__2_61 | -
Cadmium (+2) transport in via permease (no H+) | Cadmium [periplasm] -> Cadmium [cytosol] | several | - | bin_35_metaspades__3_106 | -
Cobalt II transport via ABC system periplasm I | ATP [cytosol] + H2O [cytosol] + Co2+ [periplasm] -> ADP [cytosol] + Co2+ [cytosol] + H+ [cytosol] + Phosphate [cytosol] | several | - | bin_35_metaspades__4_35 and bin_35_metaspades__4_38 | -
Cobalt (Co+2) transport out via proton antiport (periplasm) | Co2+ [cytosol] + H+ [periplasm] -> H+ [cytosol] + Co2+ [periplasm] | several | - | bin_35_metaspades__2_61 | -
Cobalt transport in via permease (no H+) | Co2+ [periplasm] -> Co2+ [cytosol] | several | - | bin_35_metaspades__3_106 | -
Copper (Cu+2) ABC transporter (periplasm) | ATP [cytosol] + Cu2+ [cytosol] + H2O [cytosol] -> ADP [cytosol] + H+ [cytosol] + Phosphate [cytosol] + Cu2+ [periplasm] | several | 3.6.3.4 | bin_35_metaspades__3_149 | -
Copper transport in via permease (no H+) | Cu2+ [periplasm] -> Cu2+ [cytosol] | several | - | bin_35_metaspades__3_106 | -
Iron (Fe+2) transport out via proton antiport (periplasm) | Fe2+ [cytosol] + H+ [periplasm] -> H+ [cytosol] + Fe2+ [periplasm] | several | - | bin_35_metaspades__2_61 | -
Iron (+2) transport in via permease (no H+) | Fe2+ [periplasm] -> Fe2+ [cytosol] | several | - | bin_35_metaspades__3_106 | -
Manganese (Mn+2) transport out via proton antiport (periplasm) | Mn2+ [cytosol] + H+ [periplasm] -> H+ [cytosol] + Mn2+ [periplasm] | several | - | bin_35_metaspades__2_61 | -
Manganese transport in via permease (no H+) | Mn2+ [periplasm] -> Mn2+ [cytosol] | several | - | bin_35_metaspades__3_106 | -
Nickle (Ni+2) transport out via proton antiport (periplasm) | Nickel [cytosol] + H+ [periplasm] -> H+ [cytosol] + Nickel [periplasm] | several | - | bin_35_metaspades__2_61 | -
Nickel transport via ABC system (uptake, periplasm) | ATP [cytosol] + H2O [cytosol] + Nickel [periplasm] -> ADP [cytosol] + H+ [cytosol] + Nickel [cytosol] + Phosphate [cytosol] | several | 3.6.3.24 | (bin_35_metaspades__4_35 and bin_35_metaspades__4_38) or (bin_35_metaspades__4_37 and bin_35_metaspades__4_38) | -
Zinc (Zn+2) ABC transporter, efflux (periplasm) | ATP [cytosol] + H2O [cytosol] + Zinc [cytosol] -> ADP [cytosol] + H+ [cytosol] + Phosphate [cytosol] + Zinc [periplasm] | several | 3.6.3.5 | bin_35_metaspades__3_150 | -
Zinc transport in via permease (no H+) | Zinc [periplasm] -> Zinc [cytosol] | several | - | bin_35_metaspades__3_106 | -
Zinc (Zn+2) transport out via proton antiport (periplasm) | Zinc [cytosol] + H+ [periplasm] -> H+ [cytosol] + Zinc [periplasm] | several | - | bin_35_metaspades__2_61 | -
Zinc (Zn+2) transport via ABC system (periplasm) | ATP [cytosol] + H2O [cytosol] + Zinc [periplasm] -> ADP [cytosol] + H+ [cytosol] + Phosphate [cytosol] + Zinc [cytosol] | several | 3.6.3.5 | bin_35_metaspades__2_174 and bin_35_metaspades__2_175 and bin_35_metaspades__2_176 | -

Genes: bin_35_metaspades__2_61, bin_35_metaspades__3_106, bin_35_metaspades__4_35, bin_35_metaspades__4_38, bin_35_metaspades__3_149, bin_35_metaspades__1_771, bin_35_metaspades__9_5, bin_35_metaspades__9_4, bin_35_metaspades__3_81, bin_35_metaspades__1_45, bin_35_metaspades__1_46, bin_35_metaspades__1_47, bin_35_metaspades__1_510, bin_35_metaspades__2_241, bin_35_metaspades__1_866, bin_35_metaspades__1_867, bin_35_metaspades__4_37, bin_35_metaspades__2_125, bin_35_metaspades__1_868, bin_35_metaspades__3_150, bin_35_metaspades__2_174, bin_35_metaspades__2_175, bin_35_metaspades__2_176

Subsystem: Inorganic Ion Transport and Metabolism